Pathway: beta-Alanine metabolism - Polaromonas sp. Pch-P
KEGG pathway poo00410
Organism: Polaromonas sp. Pch-P (Prokaryotes > Bacteria > Betaproteobacteria > Polaromonas)
Projected from a reference pathway through KEGG orthologs, so not all of it need apply to this organism.
Class: Metabolism > Metabolism of other amino acids

## Reactions
  Propanoyl-CoA <=> Propenoyl-CoA. Electron-transferring flavoprotein + Propanoyl-CoA <=> Reduced electron-transferring flavoprotein + Propenoyl-CoA (R04432, EC 1.3.8.1). Catalysed by butyryl-CoA dehydrogenase: F7R28_00175.
  Propenoyl-CoA <=> 3-Hydroxypropionyl-CoA. 3-Hydroxypropionyl-CoA <=> Propenoyl-CoA + H2O (R03045, EC 4.2.1.17). Catalysed by enoyl-CoA hydratase: F7R28_06765; 3-hydroxyacyl-CoA dehydrogenase / enoyl-CoA hydratase / 3-hydroxybutyryl-CoA epimerase: F7R28_12675.
  3-Oxopropanoate => Acetyl-CoA. 3-Oxopropanoate + CoA + NAD+ <=> Acetyl-CoA + CO2 + NADH + H+ (R00705, EC 1.2.1.18, 1.2.1.27). Catalysed by malonate-semialdehyde dehydrogenase (acetylating) / methylmalonate-semialdehyde dehydrogenase: mmsA (F7R28_05690).
  3-Oxopropanoate => Acetyl-CoA. 3-Oxopropanoate + CoA + NADP+ <=> Acetyl-CoA + CO2 + NADPH + H+ (R00706, EC 1.2.1.18). Catalysed by malonate-semialdehyde dehydrogenase (acetylating) / methylmalonate-semialdehyde dehydrogenase: mmsA.
  3-Oxopropanoate <=> beta-Alanine. L-Alanine + 3-Oxopropanoate <=> Pyruvate + beta-Alanine (R00907, EC 2.6.1.18). Catalysed by beta-alanine--pyruvate transaminase: F7R28_04655.
  beta-Alanine => Pantothenate. ATP + (R)-Pantoate + beta-Alanine <=> AMP + Diphosphate + Pantothenate (R02473, EC 6.3.2.1). Catalysed by pantoate--beta-alanine ligase: F7R28_19795.
  L-Aspartate => beta-Alanine. L-Aspartate <=> beta-Alanine + CO2 (R00489, EC 4.1.1.11). Catalysed by aspartate 1-decarboxylase: F7R28_19760.
  Malonyl-CoA => Acetyl-CoA. Malonyl-CoA <=> Acetyl-CoA + CO2 (R00233, EC 4.1.1.9). Catalysed by malonyl-CoA decarboxylase: F7R28_10810.
  3-Ureidopropionate <=> beta-Alanine. 3-Ureidopropionate + H2O <=> beta-Alanine + CO2 + Ammonia (R00905, EC 3.5.1.6). Catalysed by beta-ureidopropionase / N-carbamoyl-L-amino-acid hydrolase: uraD (F7R28_08145).
  3-Aminopropanal => beta-Alanine. 3-Aminopropanal + NAD+ + H2O <=> beta-Alanine + NADH + H+ (R00904, EC 1.2.1.3). Catalysed by aldehyde dehydrogenase (NAD+): F7R28_14095, F7R28_14905.
  4-Aminobutyraldehyde => 4-Aminobutanoate. 4-Aminobutyraldehyde + NAD+ + H2O <=> 4-Aminobutanoate + NADH + H+ (R02549, EC 1.2.1.3). Catalysed by aldehyde dehydrogenase (NAD+): F7R28_14095, F7R28_14905.
